AGORA2 Acinetobacter baumannii ABNIH22: Glutathione metabolism
Organism: Acinetobacter baumannii ABNIH22
7 reactions and 11 genes.

reaction | equation | compartment | EC | gene rule | PMID
5GLUP5T1: (5-Glutamyl)-peptide:amino-acid 5-glutamyltransferase | L-3-Cyanoalanine + L-glutamate + proton ⇌ gamma-Glutamyl-beta-cyanoalanine + Water | cytosol | 2.3.2.2 | ABNIH22_RS33715 | -
5GLUP5T2: (5-Glutamyl)-peptide:amino-acid 5-glutamyltransferase | L-3-Cyanoalanine + L-glutamate + 2 proton → gamma-Glutamyl-3-aminopropiononitrile + Carbon dioxide + Water | cytosol | 2.3.2.2 | ABNIH22_RS33715 | -
AMPTASECG: Alanyl Aminopeptidase (Cys-Gly) | L-cysteinylglycine + Water → L-cysteine + Glycine | cytosol | 3.4.11.1, 3.4.11.2, 3.4.11.23, 3.4.13.-, 3.4.13.18 | (ABNIH22_RS26050 or ABNIH22_RS36140) or ABNIH22_RS25795 or (ABNIH22_RS32715 or ABNIH22_RS27645) or ABNIH22_RS26320 | -
GLUCYS: Gamma-Glutamylcysteine Synthetase | ATP + L-cysteine + L-glutamate → ADP + gamma-L-Glutamyl-L-cysteine + proton + hydrogenphosphate | cytosol | 6.3.2.2 | ABNIH22_RS23190 | -
GTHS: Glutathione Synthetase | ATP + gamma-L-Glutamyl-L-cysteine + Glycine → ADP + Reduced glutathione + proton + hydrogenphosphate | cytosol | 6.3.2.3 | ABNIH22_RS24515 | -
GTHP: Glutathione Peroxidase | 2 Reduced glutathione + Hydrogen peroxide → Oxidized glutathione + 2 Water | cytosol | 1.11.1.9 | ABNIH22_RS26890 or ABNIH22_RS28890 | -
GGTA: Gamma-glutamyltransferase | L-cysteinylglycine + L-glutamate → Reduced glutathione + Water | cytosol | 2.3.2.2 | ABNIH22_RS33715 | -

Genes: ABNIH22_RS33715, ABNIH22_RS26050, ABNIH22_RS36140, ABNIH22_RS25795, ABNIH22_RS32715, ABNIH22_RS27645, ABNIH22_RS26320, ABNIH22_RS23190, ABNIH22_RS26890, ABNIH22_RS28890, ABNIH22_RS24515